GEM_coregene_L_jensenii_in_MRS (Wannesvb/2025_GEMS_syncom_vagina): Transport (part 2 of 2)
Organism: Lactobacillus jensenii
120 reactions and 86 genes.
The model file names no subsystems; reactions are grouped by the subsystem or pathway that their identifiers have in BiGG, VMH, KEGG or MetaCyc, so a group may be only a fragment of its pathway.

reaction | equation | compartment | EC | gene rule | PMID
L-leucine transport via ABC system | ATP [cytosol] + H2O [cytosol] + L-Leucine [extracellular space] => ADP [cytosol] + H+ [cytosol] + L-Leucine [cytosol] + Phosphate [cytosol] | several | - | GCF_011029225_1_ASM1102922v1_protein_faa_WP_006587849_1 or GCF_027160745_1_ASM2716074v1_protein_faa_WP_006585253_1 | -
L-leucine transport in via sodium symport | L-Leucine [periplasm] + Sodium [periplasm] <=> L-Leucine [cytosol] + Sodium [cytosol] | several | - | - | -
L leucine reversible transport via proton symport | H+ [extracellular space] + L-Leucine [extracellular space] => H+ [cytosol] + L-Leucine [cytosol] | several | - | GCF_022456225_1_ASM2245622v1_protein_faa_WP_006588321_1 or GCF_030215235_1_ASM3021523v1_protein_faa_WP_006588485_1 | -
Tripeptide transport | ATP [cytosol] + H2O [cytosol] + Lysine-glutamine-glycine tripeptide [extracellular space] => ADP [cytosol] + H+ [cytosol] + Lysine-glutamine-glycine tripeptide [cytosol] + Phosphate [cytosol] | several | - | - | -
MALTHPabc | ATP [cytosol] + H2O [cytosol] + Maltoheptaose [extracellular space] => ADP [cytosol] + H+ [cytosol] + Maltoheptaose [cytosol] + Phosphate [cytosol] | several | - | GCA_000155915_2_Lacto_jensenii_1153_V2_protein_faa_EEQ67751_1 | -
Maltohexaose transport via ABC system | ATP [cytosol] + H2O [cytosol] + Maltohexaose [extracellular space] => ADP [cytosol] + H+ [cytosol] + Maltohexaose [cytosol] + Phosphate [cytosol] | several | - | GCA_000155915_2_Lacto_jensenii_1153_V2_protein_faa_EEQ67751_1 | -
Maltotriose transport via ABC system | ATP [cytosol] + H2O [cytosol] + Maltotriose [extracellular space] => ADP [cytosol] + H+ [cytosol] + Maltotriose [cytosol] + Phosphate [cytosol] | several | 3.6.3 | GCA_000155915_2_Lacto_jensenii_1153_V2_protein_faa_EEQ67751_1 | -
Maltose transport via ABC system | ATP [cytosol] + H2O [cytosol] + Maltose [extracellular space] => ADP [cytosol] + H+ [cytosol] + Maltose [cytosol] + Phosphate [cytosol] | several | 3.6.3.19 | GCA_000155915_2_Lacto_jensenii_1153_V2_protein_faa_EEQ67751_1 or (GCF_022454235_1_ASM2245423v1_protein_faa_WP_006585441_1 and GCF_022456915_1_ASM2245691v1_protein_faa_WP_006588343_1) or (GCF_002863405_1_ASM286340v1_protein_faa_WP_006585319_1 and GCF_022454245_1_ASM2245424v1_protein_faa_WP_006588146_1 and GCF_030218735_1_ASM3021873v1_protein_faa_WP_006585318_1) | -
Maltose transport via PEP:Pyr PTS | Maltose [extracellular space] + Phosphoenolpyruvate [cytosol] => Maltose 6'-phosphate [cytosol] + Pyruvate [cytosol] | several | - | (GCF_008726325_1_ASM872632v1_protein_faa_WP_006585019_1 and GCF_027155585_1_ASM2715558v1_protein_faa_WP_006588755_1) or (GCF_008726325_1_ASM872632v1_protein_faa_WP_006585019_1 and GCF_018094625_1_ASM1809462v1_protein_faa_WP_006585578_1 and GCF_022454235_1_ASM2245423v1_protein_faa_WP_006587962_1) | -
L malate reversible transport via proton symport | H+ [extracellular space] + L-Malate [extracellular space] => H+ [cytosol] + L-Malate [cytosol] | several | - | GCF_022454995_1_ASM2245499v1_protein_faa_WP_006587881_1 | -
Namalate symporter | L-Malate [extracellular space] + Sodium [extracellular space] => L-Malate [cytosol] + Sodium [cytosol] | several | - | GCF_022454995_1_ASM2245499v1_protein_faa_WP_006587881_1 | -
D-mannose transport via PEP:Pyr PTS | D-Mannose [extracellular space] + Phosphoenolpyruvate [cytosol] => D-Mannose 6-phosphate [cytosol] + Pyruvate [cytosol] | several | - | GCF_008726325_1_ASM872632v1_protein_faa_WP_006585019_1 or (GCF_021495305_1_ASM2149530v1_protein_faa_WP_006585448_1 and GCF_027155805_1_ASM2715580v1_protein_faa_WP_006588740_1) or (GCA_007786145_1_ASM778614v1_protein_faa_TVV13967_1 and GCF_008726325_1_ASM872632v1_protein_faa_WP_006585019_1 and GCF_022454235_1_ASM2245423v1_protein_faa_WP_006587962_1) or (GCF_008726325_1_ASM872632v1_protein_faa_WP_006585019_1 and GCF_008726555_1_ASM872655v1_protein_faa_WP_006588119_1 and GCF_022454235_1_ASM2245423v1_protein_faa_WP_006587962_1) or (GCF_008726325_1_ASM872632v1_protein_faa_WP_006585019_1 and GCF_018094625_1_ASM1809462v1_protein_faa_WP_006585578_1 and GCF_022454235_1_ASM2245423v1_protein_faa_WP_006587962_1) or (GCF_008726325_1_ASM872632v1_protein_faa_WP_006585019_1 and GCF_022454235_1_ASM2245423v1_protein_faa_WP_006587962_1 and GCF_027155915_1_ASM2715591v1_protein_faa_WP_006585650_1) | -
D-methionine transport via ABC system | ATP [cytosol] + H2O [cytosol] + D-Methionine [extracellular space] => ADP [cytosol] + H+ [cytosol] + D-Methionine [cytosol] + Phosphate [cytosol] | several | - | GCF_021494985_1_ASM2149498v1_protein_faa_WP_006584446_1 or (GCF_027155905_1_ASM2715590v1_protein_faa_WP_006584836_1 and GCF_030218635_1_ASM3021863v1_protein_faa_WP_006584837_1) or (GCF_027155805_1_ASM2715580v1_protein_faa_WP_006584838_1 and GCF_027155905_1_ASM2715590v1_protein_faa_WP_006584836_1 and GCF_030218635_1_ASM3021863v1_protein_faa_WP_006584837_1) | -
L-methionine transport via ABC system | ATP [cytosol] + H2O [cytosol] + L-Methionine [extracellular space] => ADP [cytosol] + H+ [cytosol] + L-Methionine [cytosol] + Phosphate [cytosol] | several | - | GCF_011029225_1_ASM1102922v1_protein_faa_WP_006587849_1 or GCF_027160745_1_ASM2716074v1_protein_faa_WP_006585253_1 or (GCF_027155905_1_ASM2715590v1_protein_faa_WP_006584836_1 and GCF_030218635_1_ASM3021863v1_protein_faa_WP_006584837_1) or (GCF_027155805_1_ASM2715580v1_protein_faa_WP_006584838_1 and GCF_027155905_1_ASM2715590v1_protein_faa_WP_006584836_1 and GCF_030218635_1_ASM3021863v1_protein_faa_WP_006584837_1) | -
Magnesium transport in/out via permease (no H+) | Magnesium [cytosol] <=> Magnesium [extracellular space] | several | - | GCF_011029225_1_ASM1102922v1_protein_faa_WP_006585381_1 | -
Mannitol transport via PEP:Pyr PTS | D-Mannitol [extracellular space] + Phosphoenolpyruvate [cytosol] => D-Mannitol 1-phosphate [cytosol] + Pyruvate [cytosol] | several | - | GCF_008726325_1_ASM872632v1_protein_faa_WP_006585019_1 or (GCF_008726325_1_ASM872632v1_protein_faa_WP_006585019_1 and GCF_022454235_1_ASM2245423v1_protein_faa_WP_006587962_1) | -
Sodium proton antiporter (H:NA is 2) | 2 H+ [extracellular space] + Sodium [cytosol] => 2 H+ [cytosol] + Sodium [extracellular space] | several | - | GCF_027160745_1_ASM2716074v1_protein_faa_WP_006585350_1 | -
Nickel transport via ABC system | ATP [cytosol] + H2O [cytosol] + Nickel [extracellular space] => ADP [cytosol] + H+ [cytosol] + Nickel [cytosol] + Phosphate [cytosol] | several | 3.6.3.24 | GCF_000162335_1_ASM16233v1_protein_faa_WP_034535662_1 | -
Octadecanoate transport via proton symport | H+ [periplasm] + Octadecanoate (n-C18:0) [periplasm] => H+ [cytosol] + Octadecanoate (n-C18:0) [cytosol] | several | - | - | -
Octadecenoate transport via proton symport | H+ [periplasm] + Octadecenoate (n-C18:1) [periplasm] => H+ [cytosol] + Octadecenoate (n-C18:1) [cytosol] | several | - | - | -
Phosphate transport via ABC system | ATP [cytosol] + H2O [cytosol] + Phosphate [extracellular space] => ADP [cytosol] + H+ [cytosol] + 2 Phosphate [cytosol] | several | 3.6.3.27 | GCF_022456555_1_ASM2245655v1_protein_faa_WP_006585071_1 or (GCF_008727085_1_ASM872708v1_protein_faa_WP_006587842_1 and GCF_022456555_1_ASM2245655v1_protein_faa_WP_006585071_1 and GCF_027155805_1_ASM2715580v1_protein_faa_WP_006585072_1) or (GCF_008727085_1_ASM872708v1_protein_faa_WP_006587842_1 and GCF_022456555_1_ASM2245655v1_protein_faa_WP_006585071_1 and GCF_027155805_1_ASM2715580v1_protein_faa_WP_006585072_1 and GCF_030217465_1_ASM3021746v1_protein_faa_WP_006587841_1) | -
Diphosphate transport in via ABC system | ATP [cytosol] + H2O [cytosol] + Diphosphate [extracellular space] => ADP [cytosol] + H+ [cytosol] + Phosphate [cytosol] + Diphosphate [cytosol] | several | - | GCF_008727085_1_ASM872708v1_protein_faa_WP_006587842_1 and GCF_022456555_1_ASM2245655v1_protein_faa_WP_006585071_1 and GCF_027155805_1_ASM2715580v1_protein_faa_WP_006585072_1 and GCF_030217465_1_ASM3021746v1_protein_faa_WP_006587841_1 | -
Tripeptide Opp3 transport | ATP [cytosol] + H2O [cytosol] + Proline-histidine-glutamine tripeptide [extracellular space] => ADP [cytosol] + H+ [cytosol] + Phosphate [cytosol] + Proline-histidine-glutamine tripeptide [cytosol] | several | - | GCF_007786155_1_ASM778615v1_protein_faa_WP_006584903_1 and GCF_027584175_1_ASM2758417v1_protein_faa_WP_006584904_1 | -
L-proline transport via ABC system | ATP [cytosol] + H2O [cytosol] + L-Proline [extracellular space] => ADP [cytosol] + H+ [cytosol] + Phosphate [cytosol] + L-Proline [cytosol] | several | - | GCF_011029225_1_ASM1102922v1_protein_faa_WP_006587849_1 or GCF_027160745_1_ASM2716074v1_protein_faa_WP_006585253_1 | -
Putrescine transport via ABC system | ATP [cytosol] + H2O [cytosol] + Putrescine [extracellular space] => ADP [cytosol] + H+ [cytosol] + Phosphate [cytosol] + Putrescine [cytosol] | several | 3.6.3.31 | GCF_027584175_1_ASM2758417v1_protein_faa_WP_006584961_1 or (GCF_027584175_1_ASM2758417v1_protein_faa_WP_006584961_1 and GCF_030218635_1_ASM3021863v1_protein_faa_WP_006584959_1) or (GCF_022453965_1_ASM2245396v1_protein_faa_WP_006584960_1 and GCF_027584175_1_ASM2758417v1_protein_faa_WP_006584961_1 and GCF_030218635_1_ASM3021863v1_protein_faa_WP_006584959_1) | -
Agmatine/putrescine antiporter (periplasm) | Agmatine [periplasm] + Putrescine [cytosol] <=> Agmatine [cytosol] + Putrescine [periplasm] | several | - | - | -
Riboflavin transport in via proton symport | H+ [extracellular space] + Riboflavin C17H20N4O6 [extracellular space] => H+ [cytosol] + Riboflavin C17H20N4O6 [cytosol] | several | - | GCF_011714625_1_ASM1171462v1_protein_faa_WP_144887310_1 and GCF_027584175_1_ASM2758417v1_protein_faa_WP_308193008_1 | -
L-rhamnose transport (ATP-dependent) | ATP [cytosol] + H2O [cytosol] + L-Rhamnose [extracellular space] => ADP [cytosol] + H+ [cytosol] + Phosphate [cytosol] + L-Rhamnose [cytosol] | several | - | GCF_007786155_1_ASM778615v1_protein_faa_WP_006584903_1 and GCF_027584175_1_ASM2758417v1_protein_faa_WP_006584904_1 and GCF_030218735_1_ASM3021873v1_protein_faa_WP_006584901_1 | -
Tripeptide transport | ATP [cytosol] + H2O [cytosol] + Serine-glutamine-glycine tripeptide [extracellular space] => ADP [cytosol] + H+ [cytosol] + Phosphate [cytosol] + Serine-glutamine-glycine tripeptide [cytosol] | several | - | GCF_007786155_1_ASM778615v1_protein_faa_WP_006584903_1 and GCF_027584175_1_ASM2758417v1_protein_faa_WP_006584904_1 | -
L serine reversible transport via proton symport | H+ [extracellular space] + L-Serine [extracellular space] => H+ [cytosol] + L-Serine [cytosol] | several | - | GCF_027155915_1_ASM2715591v1_protein_faa_WP_006585652_1 | -
Siderophore Mediated Iron Acquisition: Staphyloferrin A transport via ABC | ATP [cytosol] + H2O [cytosol] + Iron bound extracellular staphyloferrin B [extracellular space] => ADP [cytosol] + Fe2+ [cytosol] + H+ [cytosol] + Phosphate [cytosol] + Staphyloferrin B [cytosol] | several | - | - | -
STFRNBt | Staphyloferrin B [cytosol] => Staphyloferrin B [extracellular space] | several | - | GCF_012029675_1_ASM1202967v1_protein_faa_WP_006585067_1 | -
Spermidine transport via ABC system | ATP [cytosol] + H2O [cytosol] + Spermidine [extracellular space] => ADP [cytosol] + H+ [cytosol] + Phosphate [cytosol] + Spermidine [cytosol] | several | 3.6.3.31 | GCF_027584175_1_ASM2758417v1_protein_faa_WP_006584961_1 or (GCF_027584175_1_ASM2758417v1_protein_faa_WP_006584961_1 and GCF_030218635_1_ASM3021863v1_protein_faa_WP_006584959_1) or (GCF_022453965_1_ASM2245396v1_protein_faa_WP_006584960_1 and GCF_027584175_1_ASM2758417v1_protein_faa_WP_006584961_1 and GCF_030218635_1_ASM3021863v1_protein_faa_WP_006584959_1) | -
Sucrose transport via PEP:Pyr PTS | Phosphoenolpyruvate [cytosol] + Sucrose [extracellular space] => Pyruvate [cytosol] + Sucrose 6-phosphate [cytosol] | several | - | GCF_008726325_1_ASM872632v1_protein_faa_WP_006585019_1 or (GCF_008726325_1_ASM872632v1_protein_faa_WP_006585019_1 and GCF_022454235_1_ASM2245423v1_protein_faa_WP_006587962_1) or (GCF_008726325_1_ASM872632v1_protein_faa_WP_006585019_1 and GCF_018094625_1_ASM1809462v1_protein_faa_WP_006585578_1 and GCF_022454235_1_ASM2245423v1_protein_faa_WP_006587962_1) or (GCF_008726325_1_ASM872632v1_protein_faa_WP_006585019_1 and GCF_022454235_1_ASM2245423v1_protein_faa_WP_006587962_1 and GCF_027155785_1_ASM2715578v1_protein_faa_WP_006584891_1) | -
Thiamine transport via ABC system | ATP [cytosol] + H2O [cytosol] + Thiamin [extracellular space] => ADP [cytosol] + H+ [cytosol] + Phosphate [cytosol] + Thiamin [cytosol] | several | - | GCF_012030285_1_ASM1203028v1_protein_faa_WP_006585082_1 or (GCF_012030285_1_ASM1203028v1_protein_faa_WP_006585082_1 and GCF_027155805_1_ASM2715580v1_protein_faa_WP_230455763_1) or (GCF_012030285_1_ASM1203028v1_protein_faa_WP_006585082_1 and GCF_027160725_1_ASM2716072v1_protein_faa_WP_006585425_1) or (GCF_012030285_1_ASM1203028v1_protein_faa_WP_006585082_1 and GCF_027155805_1_ASM2715580v1_protein_faa_WP_230455763_1 and GCF_027160725_1_ASM2716072v1_protein_faa_WP_006585425_1) | -
L threonine reversible transport via proton symport | H+ [extracellular space] + L-Threonine [extracellular space] => H+ [cytosol] + L-Threonine [cytosol] | several | - | GCF_030226565_1_ASM3022656v1_protein_faa_WP_006587877_1 | -
Trehalose  transport via ABC system | ATP [cytosol] + H2O [cytosol] + Trehalose [extracellular space] => ADP [cytosol] + H+ [cytosol] + Phosphate [cytosol] + Trehalose [cytosol] | several | - | GCA_000155915_2_Lacto_jensenii_1153_V2_protein_faa_EEQ67751_1 | -
Trehalose transport via PEP:Pyr PTS | Phosphoenolpyruvate [cytosol] + Trehalose [extracellular space] => Pyruvate [cytosol] + Alpha,alpha'-Trehalose 6-phosphate [cytosol] | several | 2.7.1.69 | GCF_008726325_1_ASM872632v1_protein_faa_WP_006585019_1 or (GCF_008726325_1_ASM872632v1_protein_faa_WP_006585019_1 and GCF_022454235_1_ASM2245423v1_protein_faa_WP_006587962_1) or (GCF_008726325_1_ASM872632v1_protein_faa_WP_006585019_1 and GCF_022454235_1_ASM2245423v1_protein_faa_WP_006587962_1 and GCF_027155585_1_ASM2715558v1_protein_faa_WP_006588683_1) | -
Tetradecanoate transport via proton symport | H+ [periplasm] + Tetradecanoate (n-C14:0) [periplasm] => H+ [cytosol] + Tetradecanoate (n-C14:0) [cytosol] | several | - | - | -
Uracil transport in via proton symport | H+ [extracellular space] + Uracil [extracellular space] => H+ [cytosol] + Uracil [cytosol] | several | - | GCF_001436455_1_ASM143645v1_protein_faa_WP_006585076_1 | -
L-valine transport via ABC system | ATP [cytosol] + H2O [cytosol] + L-Valine [extracellular space] => ADP [cytosol] + H+ [cytosol] + Phosphate [cytosol] + L-Valine [cytosol] | several | - | GCF_011029225_1_ASM1102922v1_protein_faa_WP_006587849_1 or GCF_027160745_1_ASM2716074v1_protein_faa_WP_006585253_1 | -
L valine reversible transport via proton symport | H+ [extracellular space] + L-Valine [extracellular space] => H+ [cytosol] + L-Valine [cytosol] | several | - | GCF_022456225_1_ASM2245622v1_protein_faa_WP_006588321_1 or GCF_030215235_1_ASM3021523v1_protein_faa_WP_006588485_1 | -
D-xylose transport via ABC system | ATP [cytosol] + H2O [cytosol] + D-Xylose [extracellular space] => ADP [cytosol] + H+ [cytosol] + Phosphate [cytosol] + D-Xylose [cytosol] | several | - | GCF_000162335_1_ASM16233v1_protein_faa_WP_006588169_1 or GCF_030218735_1_ASM3021873v1_protein_faa_WP_006584901_1 | -
D-xylose transport in via proton symport | H+ [extracellular space] + D-Xylose [extracellular space] => H+ [cytosol] + D-Xylose [cytosol] | several | - | GCF_027584175_1_ASM2758417v1_protein_faa_WP_006585440_1 | -
Facilitated diffusion | Folate [extracellular space] => Folate [cytosol] | several | - | GCF_027584175_1_ASM2758417v1_protein_faa_WP_308193008_1 | -
Acetoin transport via ABC system | R Acetoin [extracellular space] + ATP [cytosol] + H2O [cytosol] => R Acetoin [cytosol] + ADP [cytosol] + H+ [cytosol] + Phosphate [cytosol] | several | - | GCF_011714655_1_ASM1171465v1_protein_faa_WP_144887324_1 or GCF_030229985_1_ASM3022998v1_protein_faa_WP_006585620_1 | -
Acetoin efflux  via ABC system | R Acetoin [cytosol] + ATP [cytosol] + H2O [cytosol] => R Acetoin [extracellular space] + ADP [cytosol] + H+ [cytosol] + Phosphate [cytosol] | several | - | GCF_030229985_1_ASM3022998v1_protein_faa_WP_006585620_1 | -
Calcium efflux  via ABC system | ATP [cytosol] + Calcium [cytosol] + H2O [cytosol] => ADP [cytosol] + Calcium [extracellular space] + H+ [cytosol] + Phosphate [cytosol] | several | 3.6.3.8 | GCF_011714655_1_ASM1171465v1_protein_faa_WP_006588131_1 | -
Citrate transport in via Ca complex | Calcium [extracellular space] + Citrate [extracellular space] + H+ [extracellular space] => Calcium [cytosol] + Citrate [cytosol] + H+ [cytosol] | several | - | GCF_001436455_1_ASM143645v1_protein_faa_WP_006588229_1 | -
Manganese transport via ABC system | ATP [cytosol] + H2O [cytosol] + Manganese [extracellular space] => ADP [cytosol] + H+ [cytosol] + Manganese [cytosol] + Phosphate [cytosol] | several | 3.6.3.35 | GCF_027160745_1_ASM2716074v1_protein_faa_WP_006585253_1 or GCF_027584115_1_ASM2758411v1_protein_faa_WP_006585608_1 or GCF_027584135_1_ASM2758413v1_protein_faa_WP_006584945_1 or GCF_030229985_1_ASM3022998v1_protein_faa_WP_006588466_1 | -
T0034b | ATP [cytosol] + H2O [cytosol] + Manganese [cytosol] => ADP [cytosol] + H+ [cytosol] + Manganese [extracellular space] + Phosphate [cytosol] | several | 3.6.3.35 | GCF_027584135_1_ASM2758413v1_protein_faa_WP_006584945_1 | -
D-ribose transport via ABC system | ATP [cytosol] + H2O [cytosol] + D-Ribose [extracellular space] => ADP [cytosol] + H+ [cytosol] + Phosphate [cytosol] + D-Ribose [cytosol] | several | 3.6.3.17 | GCA_000155915_2_Lacto_jensenii_1153_V2_protein_faa_EEQ67751_1 or GCF_000162335_1_ASM16233v1_protein_faa_WP_006588169_1 or GCF_030217465_1_ASM3021746v1_protein_faa_WP_006585355_1 or (GCF_000162335_1_ASM16233v1_protein_faa_WP_006588169_1 and GCF_027584115_1_ASM2758411v1_protein_faa_WP_006585452_1) or (GCF_022454235_1_ASM2245423v1_protein_faa_WP_006585441_1 and GCF_022456915_1_ASM2245691v1_protein_faa_WP_006588343_1) | -
D ribose transport out via ABC system | ATP [cytosol] + H2O [cytosol] + D-Ribose [cytosol] => ADP [cytosol] + H+ [cytosol] + Phosphate [cytosol] + D-Ribose [extracellular space] | several | - | GCF_000162335_1_ASM16233v1_protein_faa_WP_006588169_1 and GCF_027584115_1_ASM2758411v1_protein_faa_WP_006585452_1 | -
Zinc transport out via antiport | H+ [extracellular space] + Potassium [extracellular space] + Zinc [cytosol] => H+ [cytosol] + Potassium [cytosol] + Zinc [extracellular space] | several | - | GCF_027155805_1_ASM2715580v1_protein_faa_WP_006588254_1 | -
Zinc transport via ABC system | ATP [cytosol] + H2O [cytosol] + Zinc [extracellular space] => ADP [cytosol] + H+ [cytosol] + Phosphate [cytosol] + Zinc [cytosol] | several | 3.6.3.5 | GCF_022456585_1_ASM2245658v1_protein_faa_WP_006585609_1 or GCF_027160745_1_ASM2716074v1_protein_faa_WP_006585253_1 or GCF_027584115_1_ASM2758411v1_protein_faa_WP_006585608_1 or (GCF_022456585_1_ASM2245658v1_protein_faa_WP_006585609_1 and GCF_027155965_1_ASM2715596v1_protein_faa_WP_006585682_1) or (GCF_022456585_1_ASM2245658v1_protein_faa_WP_006585609_1 and GCF_027160745_1_ASM2716074v1_protein_faa_WP_006585253_1) or (GCF_022456585_1_ASM2245658v1_protein_faa_WP_006585609_1 and GCF_027584115_1_ASM2758411v1_protein_faa_WP_006585608_1) | -
Boundary reactions, extracellular space, both ways: 4-Hydroxy-benzyl alcohol; L Arabinitol.
Boundary reactions, cytosol, both ways: Nickel.
Boundary reactions, cytosol, leaves the system: Staphyloferrin A.